One subsystem of KBase model GCF_000347595.1, a genome-scale metabolic model of Bibersteinia trehalosi USDA-ARS-USMARC-192: 8 reactions and 6 genes.
The model file names no subsystems; reactions are grouped by the subsystem or pathway that their identifiers have in BiGG, VMH, KEGG or MetaCyc, so a group may be only a fragment of its pathway.

- H2O + Acetyl-CoA + 3-Methyl-2-oxobutanoate -> CoA + H+ + 2-Isopropylmalate in the cytosol. acetyl-CoA:3-methyl-2-oxobutanoate C-acetyltransferase (thioester-hydrolysing, carboxymethyl-forming) (EC 2.3.3.13, 4.1.3.12), encoded by WQG_RS08040. KEGG R01213.
- 2-Isopropylmalate <-> H2O + 2-Isopropylmaleate in the cytosol. 2-Isopropylmalate hydro-lyase (EC 4.2.1.33), encoded by WQG_RS04525 or WQG_RS04530 or (WQG_RS04530 and WQG_RS04525). KEGG R03968.
- 3-Isopropylmalate <-> H2O + 2-Isopropylmaleate in the cytosol. 3-Isopropylmalate hydro-lyase (EC 4.2.1.33), encoded by WQG_RS04525 or WQG_RS04530 or (WQG_RS04530 and WQG_RS04525). KEGG R04001.
- 2-Aceto-2-hydroxybutanoate <-> (R)-3-Hydroxy-3-methyl-2-oxopentanoate in the cytosol. (S)-2-Aceto-2-hydroxybutanoate:NADP+ oxidoreductase (isomerizing) (EC 1.1.1.86, 5.4.99.3), encoded by WQG_RS10745. KEGG R05069.
- NADP + 2,3-Dihydroxy-3-methylvalerate <-> NADPH + H+ + (R)-3-Hydroxy-3-methyl-2-oxopentanoate in the cytosol. (R)-2,3-Dihydroxy-3-methylpentanoate:NADP+ oxidoreductase (isomerizing) (EC 1.1.1.86), encoded by WQG_RS10745. KEGG R05068.
- NAD + 3-Isopropylmalate <-> NADH + H+ + 2-isopropyl-3-oxosuccinate in the cytosol. 3-Isopropylmalate:NAD+ oxidoreductase (EC 1.1.1.85), encoded by WQG_RS05160. KEGG R04426.
- 2,3-Dihydroxy-3-methylvalerate -> H2O + 3MOP in the cytosol. (R)-2,3-Dihydroxy-3-methylpentanoate hydro-lyase (EC 4.2.1.9), encoded by WQG_RS02695. KEGG R05070.
- NADP + 2,3-Dihydroxy-isovalerate <-> NADPH + H+ + 2-Oxo-3-hydroxyisovalerate in the cytosol. (R)-2,3-Dihydroxy-3-methylbutanoate:NADP+ oxidoreductase (isomerizing) (EC 1.1.1.86), encoded by WQG_RS10745. KEGG R04440.

Subsystem: Valine, leucine and isoleucine biosynthesis